Porphyrin and chlorophyll metabolism in Blautia sp. CAG:257 (metagenomic species pangenome msp_0052)
Subsystem of Gut microbiome atlas model msp_0052, a genome-scale metabolic model of Blautia sp. CAG:257 (metagenomic species pangenome msp_0052). It holds 43 reactions.
The model file names no subsystems; reactions are grouped by the subsystem or pathway that their identifiers have in BiGG, VMH, KEGG or MetaCyc, so a group may be only a fragment of its pathway.

1. 5-Aminolevulinate hydro-lyase(adding 5-aminolevulinate and, EC 4.2.1.24
   2 5-Aminolevulinate -> 2 H2O + H+ + Porphobilinogen  (cytosol)

2. Porphobilinogen ammonia-lyase (polymerizing), EC 2.5.1.61, 4.3.1.8
   H2O + 4 Porphobilinogen -> 4 NH3 + Hydroxymethylbilane  (cytosol)

3. Hydroxymethylbilane hydro-lyase(cyclizing), EC 4.2.1.75
   Hydroxymethylbilane <-> H2O + UroporphyrinogenIII  (cytosol)

4. S-Adenosyl-L-methionine:uroporphyrin-III C-methyltransferase, EC 2.1.1.107
   2 S-Adenosyl-L-methionine + UroporphyrinogenIII <-> 2 S-Adenosyl-homocysteine + 2 H+ + Precorrin 2  (cytosol)

5. S-Adenosyl-L-methionine:precorrin-4 C20-methyltransferase, EC 2.1.1.130
   S-Adenosyl-L-methionine + H+ + Precorrin 2 <-> S-Adenosyl-homocysteine + Precorrin 3A  (cytosol)

6. S-Adenosyl-L-methionine:1-precorrin-6Y C5,15-methyltransferase, EC 2.1.1.132
   2 S-Adenosyl-L-methionine + Precorrin 6B <-> CO2 + 2 S-Adenosyl-homocysteine + 2 H+ + Precorrin 8  (cytosol)

7. S-Adenosyl-L-methionine:precorrin-3B C17-methyltransferase, EC 2.1.1.131
   S-Adenosyl-L-methionine + Precorrin 3B <-> S-Adenosyl-homocysteine + 2 H+ + Precorrin 4  (cytosol)

8. S-adenosyl-L-methionine:precorrin-4 C11 methyltransferase, EC 2.1.1.133
   S-Adenosyl-L-methionine + Precorrin 4 <-> S-Adenosyl-homocysteine + H+ + Precorrin 5  (cytosol)

9. precorrin-3B C17-methyltransferase, EC 2.1.1.131
   S-Adenosyl-L-methionine + Cobalt-precorrin 3 <-> S-Adenosyl-homocysteine + H+ + Cobalt-precorrin 4  (cytosol)

10. cobalt-precorrin-4 methyltransferase, EC 2.1.1.133
   S-Adenosyl-L-methionine + Cobalt-precorrin 4 <-> S-Adenosyl-homocysteine + Cobalt-precorrin 5  (cytosol)

11. rxn07587, EC 2.1.1.195
   S-Adenosyl-homocysteine + H+ + Cobalt-precorrin 6 -> S-Adenosyl-L-methionine + Cobalt-precorrin 5B  (cytosol)

12. coproporphyrinogen-III:S-adenosyl-L-methionine, EC 1.3.99.22
   2 S-Adenosyl-L-methionine + CoproporphyrinogenIII <-> 2 CO2 + 2 L-Methionine + ProtoporphyrinogenIX + 2 5'-Deoxyadenosine  (cytosol)

13. S-adenosyl-L-methionine:cobalt-factor-II C20-methyltransferase, EC 2.1.1.151
   S-Adenosyl-L-methionine + Cobalt-precorrin 2 <-> S-Adenosyl-homocysteine + Cobalt-factor III  (cytosol)

14. rxn07586, EC 3.7.1.12
   H+ + Acetaldehyde + Cobalt-precorrin 5B -> H2O + Cobalt-precorrin 5  (cytosol)

15. Precorrin 8X 11,12-methylmutase, EC 5.4.1.2
   H+ + Precorrin 8 <-> Hydrogenobyrinate  (cytosol)

16. rxn06887, EC 6.3.5.9
   2 H2O + 2 ATP + 2 L-Glutamine + Hydrogenobyrinate <-> 2 ADP + 2 Phosphate + 2 L-Glutamate + 2 H+ + Hydrogenobyrinate diamide  (cytosol)

17. adenosylcobyric acid synthase (glutamine-hydrolysing), EC 6.3.5.10
   4 H2O + 4 ATP + 4 L-Glutamine + Adenosyl cobyrinate diamide <-> 4 ADP + 4 Phosphate + 4 L-Glutamate + 4 H+ + Adenosylcobyric acid  (cytosol)

18. L-Glutamate:tRNA(Glu) ligase (AMP-forming), EC 6.1.1.17, 6.1.1.24
   ATP + L-Glutamate + H+ + tRNA-Glu -> PPi + AMP + L-Glutamyl-tRNA-Glu  (cytosol)

19. L-glutamate-semialdehyde: NADP+, EC 1.2.1.70
   NADPH + H+ + L-Glutamyl-tRNA-Glu <-> NADP + L-Glutamate1-semialdehyde + tRNA-Glu  (cytosol)

20. (S)-4-Amino-5-oxopentanoate 4,5-aminomutase, EC 5.4.3.8
   5-Aminolevulinate <-> L-Glutamate1-semialdehyde  (cytosol)

21. rxn06979, EC 6.3.1.-
   2 H2O + 2 ATP + 2 L-Glutamine + Cobyrinate <-> 2 ADP + 2 Phosphate + 2 L-Glutamate + 2 H+ + Cob(II)yrinate diamide  (cytosol)

22. adenosylcobyric acid:(R)-1-aminopropan-2-yl phosphate ligase, EC 6.3.1.10
   ATP + (R)-1-Aminopropan-2-yl phosphate + Adenosylcobyric acid <-> ADP + Phosphate + 2 H+ + Adenosyl cobinamide phosphate  (cytosol)

23. Adenosyl cobinamide kinase, EC 2.7.1.156
   ADP + H+ + Adenosyl cobinamide phosphate -> ATP + Adenosyl cobinamide  (cytosol)

24. ATP:cobinamide Cobeta-adenosyltransferase, EC 2.5.1.17
   Triphosphate + Adenosyl cobinamide -> ATP + Cobinamide  (cytosol)

25. adenosylcobyric acid:(R)-1-aminopropan-2-ol ligase (ADP-forming), EC 6.3.1.10
   ADP + Phosphate + H+ + Adenosyl cobinamide -> ATP + 1-Aminopropan-2-ol + Adenosylcobyric acid  (cytosol)

26. Adenosyl cobinamide phosphate guanyltransferase, EC 2.7.7.62
   GTP + H+ + Adenosyl cobinamide phosphate <-> PPi + Adenosylcobinamide-GDP  (cytosol)

27. Adenosylcobalamin 5'-phosphate synthase, EC 2.7.8.26
   alpha-Ribazole + Adenosylcobinamide-GDP <-> GMP + Calomide  (cytosol)

28. cob(I)alamin adenosyltransferase, EC 2.5.1.17
   ATP + Cbl <-> Calomide + Triphosphate  (cytosol)

29. ATP:cob(I)yrinic acid-a,c-diamide Cobeta-adenosyltransferase, EC 2.5.1.17
   Triphosphate + Adenosyl cobyrinate diamide -> ATP + Cob(I)yrinate diamide  (cytosol)

30. rxn04413, EC 2.7.1.156
   GDP + H+ + Adenosyl cobinamide phosphate -> GTP + Adenosyl cobinamide  (cytosol)

31. Uroporphyrinogen-III carboxy-lyase, EC 4.1.1.37
   4 H+ + UroporphyrinogenIII <-> 4 CO2 + CoproporphyrinogenIII  (cytosol)

32. NADH:cob(III)alamine oxidoreductase, EC 1.16.1.3
   2 H2O + NAD + 2 Vitamin B12r <-> NADH + H+ + 2 Aquacobalamin  (cytosol)

33. S-Adenosyl-L-methionine:uroporphyrin-III C-methyltransferase, EC 4.99.1.4
   2 H+ + Siroheme -> Sirohydrochlorin + Fe2+  (cytosol)

34. S-Adenosyl-L-methionine:uroporphyrin-III C-methyltransferase, EC 1.3.1.76, 2.1.1.107
   NADH + H+ + Sirohydrochlorin -> NAD + Precorrin 2  (cytosol)

35. Protoporphyrin ferro-lyase, EC 4.99.1.1
   Protoporphyrin + Fe2+ -> Heme + 2 H+  (cytosol)

36. Nicotinate-nucleotide:dimethylbenzimidazole, EC 2.4.2.21
   Nicotinate ribonucleotide + Dimethylbenzimidazole <-> H+ + Niacin + alpha-Ribazole 5'-phosphate  (cytosol)

37. alpha-ribazole 5-phosphate phosphatase, EC 3.1.3.73
   H2O + alpha-Ribazole 5'-phosphate -> Phosphate + H+ + alpha-Ribazole  (cytosol)

38. Uroporphyrinogen I carboxy-lyase, EC 4.1.1.37
   4 H+ + UroporphyrinogenI <-> 4 CO2 + CoproporphyrinogenI  (cytosol)

39. precorrin-6Y:NADP+ oxidoreductase, EC 1.3.1.54
   NADP + Precorrin 6B <-> NADPH + H+ + Precorrin 6A  (cytosol)

40. sirohydrochlorin cobalt-lyase, EC 4.99.1.3
   Cobalt-precorrin 2 -> 2 H+ + Co2+ + Sirohydrochlorin  (cytosol)

41. precorrin-6A reductase, EC 1.3.1.54
   NADPH + H+ + Cobalt-precorrin 6 <-> NADP + Cobalt-precorrin 6B  (cytosol)

42. precorrin-8X methylmutase, EC 5.4.1.2
   Cobalt-precorrin 8 <-> Cobyrinate  (cytosol)

43. L-threonine-O-3-phosphate carboxy-lyase, EC 4.1.1.81
   H+ + L-Threonine phosphate -> CO2 + (R)-1-Aminopropan-2-yl phosphate  (cytosol)